One subsystem of blankName (saracardoso/Metabolic_Models), a genome-scale metabolic model of Homo sapiens: 131 reactions and 7 genes.

- CoA + O-acetylcarnitine ⇌ acetyl-CoA + L-carnitine in the endoplasmic reticulum. MAR02780 (EC 2.3.1.7), encoded by CRAT. PMID 14598172, 2351134, 6361812, 8132483. KEGG R02396; MetaNetX MNXR96926.
- L-carnitine [cytosol] + O-acetylcarnitine [endoplasmic reticulum] ⇌ L-carnitine [endoplasmic reticulum] + O-acetylcarnitine [cytosol]. MAR02778, encoded by SLC22A5. PMID 14598172, 18406340, 6361812, 8132483, 1735445, 1988962, 2351134, 2355017, 7892212. MetaNetX MNXR96898.
- L-carnitine [cytosol] + malonyl-carnitin [endoplasmic reticulum] ⇌ L-carnitine [endoplasmic reticulum] + malonyl-carnitin [cytosol]. MAR02783, encoded by SLC25A20 or SLC25A29. PMID 14598172, 18406340, 6361812, 8132483, 1735445, 1988962, 2351134, 2355017, 7892212. MetaNetX MNXR105420.
- CoA + malonyl-carnitin ⇌ L-carnitine + malonyl-CoA in the endoplasmic reticulum. MAR02785 (EC 2.3.1.7), encoded by CRAT. PMID 1735445, 1988962, 2355017, 6361812, 7892212. KEGG R01923; MetaNetX MNXR105343, MNXR107232.
- dodecanoylcarnitine [endoplasmic reticulum] + L-carnitine [cytosol] ⇌ dodecanoylcarnitine [cytosol] + L-carnitine [endoplasmic reticulum]. MAR02787, encoded by SLC22A5.
- CoA + dodecanoylcarnitine ⇌ lauroyl-CoA + L-carnitine in the endoplasmic reticulum. MAR02788 (EC 2.3.1.7), encoded by CRAT.
- L-carnitine [cytosol] + tridecanoylcarnitine [endoplasmic reticulum] ⇌ L-carnitine [endoplasmic reticulum] + tridecanoylcarnitine [cytosol]. MAR02789, encoded by SLC22A5.
- CoA + tridecanoylcarnitine ⇌ L-carnitine + tridecanoyl-CoA in the endoplasmic reticulum. MAR02790 (EC 2.3.1.7), encoded by CRAT.
- L-carnitine [cytosol] + tetradecanoylcarnitine [endoplasmic reticulum] ⇌ L-carnitine [endoplasmic reticulum] + tetradecanoylcarnitine [cytosol]. MAR02791, encoded by SLC22A5.
- CoA + tetradecanoylcarnitine ⇌ L-carnitine + myristoyl-CoA in the endoplasmic reticulum. MAR02792 (EC 2.3.1.7), encoded by CRAT.
- L-carnitine [cytosol] + tetradecenoylcarnitine(5) [endoplasmic reticulum] ⇌ L-carnitine [endoplasmic reticulum] + tetradecenoylcarnitine(5) [cytosol]. MAR02793, encoded by SLC22A5.
- (9E)-tetradecenoyl-CoA + L-carnitine ⇌ CoA + tetradecenoylcarnitine(5) in the endoplasmic reticulum. MAR02794 (EC 2.3.1.7), encoded by CRAT.
- L-carnitine [cytosol] + tetradecenoylcarnitine(7) [endoplasmic reticulum] ⇌ L-carnitine [endoplasmic reticulum] + tetradecenoylcarnitine(7) [cytosol]. MAR02795, encoded by SLC22A5.
- (7Z)-tetradecenoyl-CoA + L-carnitine ⇌ CoA + tetradecenoylcarnitine(7) in the endoplasmic reticulum. MAR02796 (EC 2.3.1.7), encoded by CRAT.
- L-carnitine [cytosol] + tetradecenoylcarnitine(9) [endoplasmic reticulum] ⇌ L-carnitine [endoplasmic reticulum] + tetradecenoylcarnitine(9) [cytosol]. MAR02797, encoded by SLC22A5.
- 5-tetradecenoyl-CoA + L-carnitine ⇌ CoA + tetradecenoylcarnitine(9) in the endoplasmic reticulum. MAR02798 (EC 2.3.1.7), encoded by CRAT.
- L-carnitine [cytosol] + pentadecanoylcarnitine [endoplasmic reticulum] ⇌ L-carnitine [endoplasmic reticulum] + pentadecanoylcarnitine [cytosol]. MAR02799, encoded by SLC22A5.
- CoA + pentadecanoylcarnitine ⇌ L-carnitine + pentadecanoyl-CoA in the endoplasmic reticulum. MAR02800 (EC 2.3.1.7), encoded by CRAT.
- L-carnitine [cytosol] + L-palmitoylcarnitine [endoplasmic reticulum] ⇌ L-carnitine [endoplasmic reticulum] + L-palmitoylcarnitine [cytosol]. MAR02801, encoded by SLC22A5. PMID 14598172, 18406340, 6361812, 8132483, 1735445, 1988962, 2351134, 2355017, 7892212, 9399886. MetaNetX MNXR105417.
- CoA + L-palmitoylcarnitine ⇌ L-carnitine + palmitoyl-CoA in the endoplasmic reticulum. MAR02803 (EC 2.3.1.7), encoded by CRAT. PMID 1735445, 1988962, 2355017, 6361812, 7892212, 7711730. KEGG R01923; MetaNetX MNXR107232, MNXR96384.
- hexadecenoylcarnitine(9) [endoplasmic reticulum] + L-carnitine [cytosol] ⇌ hexadecenoylcarnitine(9) [cytosol] + L-carnitine [endoplasmic reticulum]. MAR02805, encoded by SLC22A5.
- 7-hexadecenoyl-CoA + L-carnitine ⇌ CoA + hexadecenoylcarnitine(9) in the endoplasmic reticulum. MAR02806 (EC 2.3.1.7), encoded by CRAT.
- L-carnitine [cytosol] + palmitoleoyl-carnitine [endoplasmic reticulum] ⇌ L-carnitine [endoplasmic reticulum] + palmitoleoyl-carnitine [cytosol]. MAR02807, encoded by SLC22A5. PMID 14598172, 18406340, 6361812, 8132483, 1735445, 1988962, 2351134, 2355017, 7892212. MetaNetX MNXR105418.
- CoA + palmitoleoyl-carnitine ⇌ L-carnitine + palmitoleoyl-CoA in the endoplasmic reticulum. MAR02809 (EC 2.3.1.7), encoded by CRAT. PMID 1735445, 1988962, 2355017, 6361812, 7892212. KEGG R01923; MetaNetX MNXR107232, MNXR96387.
- heptadecanoylcarnitine [endoplasmic reticulum] + L-carnitine [cytosol] ⇌ heptadecanoylcarnitine [cytosol] + L-carnitine [endoplasmic reticulum]. MAR02811, encoded by SLC22A5.
- CoA + heptadecanoylcarnitine ⇌ heptadecanoyl-CoA + L-carnitine in the endoplasmic reticulum. MAR02812 (EC 2.3.1.7), encoded by CRAT.
- heptadecenoylcarnitine(7) [endoplasmic reticulum] + L-carnitine [cytosol] ⇌ heptadecenoylcarnitine(7) [cytosol] + L-carnitine [endoplasmic reticulum]. MAR02813, encoded by SLC22A5.
- (10Z)-heptadecenoyl-CoA + L-carnitine ⇌ CoA + heptadecenoylcarnitine(7) in the endoplasmic reticulum. MAR02814 (EC 2.3.1.7), encoded by CRAT.
- heptadecenoylcarnitine(8) [endoplasmic reticulum] + L-carnitine [cytosol] ⇌ heptadecenoylcarnitine(8) [cytosol] + L-carnitine [endoplasmic reticulum]. MAR02815, encoded by SLC22A5.
- 9-heptadecenoyl-CoA + L-carnitine ⇌ CoA + heptadecenoylcarnitine(8) in the endoplasmic reticulum. MAR02816 (EC 2.3.1.7), encoded by CRAT.
- L-carnitine [cytosol] + stearoylcarnitine [endoplasmic reticulum] ⇌ L-carnitine [endoplasmic reticulum] + stearoylcarnitine [cytosol]. MAR02817, encoded by SLC22A5.
- CoA + stearoylcarnitine ⇌ L-carnitine + stearoyl-CoA in the endoplasmic reticulum. MAR02819 (EC 2.3.1.7), encoded by CRAT.
- L-carnitine [cytosol] + octadecenoylcarnitine(5) [endoplasmic reticulum] ⇌ L-carnitine [endoplasmic reticulum] + octadecenoylcarnitine(5) [cytosol]. MAR02821, encoded by SLC22A5.
- (13Z)-octadecenoyl-CoA + L-carnitine ⇌ CoA + octadecenoylcarnitine(5) in the endoplasmic reticulum. MAR02822 (EC 2.3.1.7), encoded by CRAT.
- L-carnitine [cytosol] + octadecenoylcarnitine(7) [endoplasmic reticulum] ⇌ L-carnitine [endoplasmic reticulum] + octadecenoylcarnitine(7) [cytosol]. MAR02823, encoded by SLC22A5.
- CoA + octadecenoylcarnitine(7) ⇌ cis-vaccenoyl-CoA + L-carnitine in the endoplasmic reticulum. MAR02824 (EC 2.3.1.7), encoded by CRAT.
- L-carnitine [endoplasmic reticulum] + L-oleoylcarnitine [cytosol] → L-carnitine [cytosol] + L-oleoylcarnitine [endoplasmic reticulum]. MAR02825, encoded by SLC22A5. PMID 14598172, 18406340, 6361812, 8132483, 1735445, 1988962, 2351134, 2355017, 7892212.
- L-carnitine [cytosol] + octadecenoylcarnitine(11) [endoplasmic reticulum] ⇌ L-carnitine [endoplasmic reticulum] + octadecenoylcarnitine(11) [cytosol]. MAR02831, encoded by SLC22A5.
- CoA + L-oleoylcarnitine ⇌ L-carnitine + oleoyl-CoA in the endoplasmic reticulum. MAR02827 (EC 2.3.1.7), encoded by CRAT. PMID 1735445, 1988962, 2355017, 6361812, 7892212.
- (9E)-octadecenoylcarnitine [cytosol] + L-carnitine [endoplasmic reticulum] → (9E)-octadecenoylcarnitine [endoplasmic reticulum] + L-carnitine [cytosol]. MAR02829, encoded by SLC22A5.
- (9E)-octadecenoylcarnitine + CoA → (9E)-octadecenoyl-CoA + L-carnitine in the endoplasmic reticulum. MAR02830 (EC 2.3.1.7), encoded by CRAT.
- (7Z)-octadecenoyl-CoA + L-carnitine ⇌ CoA + octadecenoylcarnitine(11) in the endoplasmic reticulum. MAR02832 (EC 2.3.1.7), encoded by CRAT.
- (6Z,9Z)-octadecadienoylcarnitine [cytosol] + L-carnitine [endoplasmic reticulum] → (6Z,9Z)-octadecadienoylcarnitine [endoplasmic reticulum] + L-carnitine [cytosol]. MAR02833, encoded by SLC22A5.
- (6Z,9Z)-octadecadienoylcarnitine + CoA → (6Z,9Z)-octadecadienoyl-CoA + L-carnitine in the endoplasmic reticulum. MAR02834 (EC 2.3.1.7), encoded by CRAT.
- L-carnitine [cytosol] + nonadecanoylcarnitine [endoplasmic reticulum] ⇌ L-carnitine [endoplasmic reticulum] + nonadecanoylcarnitine [cytosol]. MAR02835, encoded by SLC22A5.
- CoA + nonadecanoylcarnitine ⇌ L-carnitine + nonadecanoyl-CoA in the endoplasmic reticulum. MAR02836 (EC 2.3.1.7), encoded by CRAT.
- eicosanoylcarnitine [endoplasmic reticulum] + L-carnitine [cytosol] ⇌ eicosanoylcarnitine [cytosol] + L-carnitine [endoplasmic reticulum]. MAR02837, encoded by SLC22A5.
- CoA + eicosanoylcarnitine ⇌ eicosanoyl-CoA + L-carnitine in the endoplasmic reticulum. MAR02838 (EC 2.3.1.7), encoded by CRAT.
- eicosenoylcarnitine(9) [endoplasmic reticulum] + L-carnitine [cytosol] ⇌ eicosenoylcarnitine(9) [cytosol] + L-carnitine [endoplasmic reticulum]. MAR02839, encoded by SLC22A5.
- (11Z)-eicosenoyl-CoA + L-carnitine ⇌ CoA + eicosenoylcarnitine(9) in the endoplasmic reticulum. MAR02840 (EC 2.3.1.7), encoded by CRAT.
- eicosenoylcarnitine(11) [endoplasmic reticulum] + L-carnitine [cytosol] ⇌ eicosenoylcarnitine(11) [cytosol] + L-carnitine [endoplasmic reticulum]. MAR02841, encoded by SLC22A5.
- 9-eicosenoyl-CoA + L-carnitine ⇌ CoA + eicosenoylcarnitine(11) in the endoplasmic reticulum. MAR02842 (EC 2.3.1.7), encoded by CRAT.
- eicosenoylcarnitine(7) [endoplasmic reticulum] + L-carnitine [cytosol] ⇌ eicosenoylcarnitine(7) [cytosol] + L-carnitine [endoplasmic reticulum]. MAR02843, encoded by SLC22A5.
- (13Z)-eicosenoyl-CoA + L-carnitine ⇌ CoA + eicosenoylcarnitine(7) in the endoplasmic reticulum. MAR02844 (EC 2.3.1.7), encoded by CRAT.
- (8Z,11Z)-eicosadienoylcarnitine [cytosol] + L-carnitine [endoplasmic reticulum] ⇌ (8Z,11Z)-eicosadienoylcarnitine [endoplasmic reticulum] + L-carnitine [cytosol]. MAR02845, encoded by SLC22A5.
- (8Z,11Z)-eicosadienoyl-CoA + L-carnitine ⇌ (8Z,11Z)-eicosadienoylcarnitine + CoA in the endoplasmic reticulum. MAR02846 (EC 2.3.1.7), encoded by CRAT.
- (5Z,8Z,11Z)-eicosatrienoylcarnitine [cytosol] + L-carnitine [endoplasmic reticulum] ⇌ (5Z,8Z,11Z)-eicosatrienoylcarnitine [endoplasmic reticulum] + L-carnitine [cytosol]. MAR02847, encoded by SLC22A5.
- (5Z,8Z,11Z)-eicosatrienoyl-CoA + L-carnitine ⇌ (5Z,8Z,11Z)-eicosatrienoylcarnitine + CoA in the endoplasmic reticulum. MAR02848 (EC 2.3.1.7), encoded by CRAT.
- heneicosanoylcarnitine [endoplasmic reticulum] + L-carnitine [cytosol] ⇌ heneicosanoylcarnitine [cytosol] + L-carnitine [endoplasmic reticulum]. MAR02849, encoded by SLC22A5.
- CoA + heneicosanoylcarnitine ⇌ heneicosanoyl-CoA + L-carnitine in the endoplasmic reticulum. MAR02850 (EC 2.3.1.7), encoded by CRAT.
- docosanoylcarnitine [endoplasmic reticulum] + L-carnitine [cytosol] ⇌ docosanoylcarnitine [cytosol] + L-carnitine [endoplasmic reticulum]. MAR02851, encoded by SLC22A5.
- CoA + docosanoylcarnitine ⇌ docosanoyl-CoA + L-carnitine in the endoplasmic reticulum. MAR02852 (EC 2.3.1.7), encoded by CRAT.
- docosenoylcarnitine [endoplasmic reticulum] + L-carnitine [cytosol] ⇌ docosenoylcarnitine [cytosol] + L-carnitine [endoplasmic reticulum]. MAR02853, encoded by SLC22A5.
- (13Z)-docosenoyl-CoA + L-carnitine ⇌ CoA + docosenoylcarnitine in the endoplasmic reticulum. MAR02854 (EC 2.3.1.7), encoded by CRAT.
- docosenoylcarnitine(11) [endoplasmic reticulum] + L-carnitine [cytosol] ⇌ docosenoylcarnitine(11) [cytosol] + L-carnitine [endoplasmic reticulum]. MAR02855, encoded by SLC22A5.
- (11Z)-docosenoyl-CoA + L-carnitine ⇌ CoA + docosenoylcarnitine(11) in the endoplasmic reticulum. MAR02856 (EC 2.3.1.7), encoded by CRAT.
- L-carnitine [cytosol] + octadecatrienoylcarnitine [endoplasmic reticulum] ⇌ L-carnitine [endoplasmic reticulum] + octadecatrienoylcarnitine [cytosol]. MAR02857, encoded by SLC22A5.
- CoA + octadecatrienoylcarnitine ⇌ L-carnitine + linolenoyl-CoA in the endoplasmic reticulum. MAR02859 (EC 2.3.1.7), encoded by CRAT.
- (6Z,9Z,12Z,15Z)-octadecatetraenoylcarnitine [cytosol] + L-carnitine [endoplasmic reticulum] ⇌ (6Z,9Z,12Z,15Z)-octadecatetraenoylcarnitine [endoplasmic reticulum] + L-carnitine [cytosol]. MAR02861, encoded by SLC22A5.
- (6Z,9Z,12Z,15Z)-octadecatetraenoyl-CoA + L-carnitine ⇌ (6Z,9Z,12Z,15Z)-octadecatetraenoylcarnitine + CoA in the endoplasmic reticulum. MAR02862 (EC 2.3.1.7), encoded by CRAT.
- (8Z,11Z,14Z,17Z)-eicosatetraenoylcarnitine [cytosol] + L-carnitine [endoplasmic reticulum] ⇌ (8Z,11Z,14Z,17Z)-eicosatetraenoylcarnitine [endoplasmic reticulum] + L-carnitine [cytosol]. MAR02863, encoded by SLC22A5.
- (8Z,11Z,14Z,17Z)-eicosatetraenoyl-CoA + L-carnitine ⇌ (8Z,11Z,14Z,17Z)-eicosatetraenoylcarnitine + CoA in the endoplasmic reticulum. MAR02864 (EC 2.3.1.7), encoded by CRAT.
- (5Z,8Z,11Z,14Z,17Z)-eicosapentaenoylcarnitine [cytosol] + L-carnitine [endoplasmic reticulum] ⇌ (5Z,8Z,11Z,14Z,17Z)-eicosapentaenoylcarnitine [endoplasmic reticulum] + L-carnitine [cytosol]. MAR02865, encoded by SLC22A5.
- (5Z,8Z,11Z,14Z,17Z)-eicosapentaenoyl-CoA + L-carnitine ⇌ (5Z,8Z,11Z,14Z,17Z)-eicosapentaenoylcarnitine + CoA in the endoplasmic reticulum. MAR02866 (EC 2.3.1.7), encoded by CRAT.
- (7Z,10Z,13Z,16Z,19Z)-docosapentaenoylcarnitine [cytosol] + L-carnitine [endoplasmic reticulum] ⇌ (7Z,10Z,13Z,16Z,19Z)-docosapentaenoylcarnitine [endoplasmic reticulum] + L-carnitine [cytosol]. MAR02867, encoded by SLC22A5.
- (7Z,10Z,13Z,16Z,19Z)-docosapentaenoyl-CoA + L-carnitine ⇌ (7Z,10Z,13Z,16Z,19Z)-docosapentaenoylcarnitine + CoA in the endoplasmic reticulum. MAR02868 (EC 2.3.1.7), encoded by CRAT.
- docosahexaenoylcarnitine [endoplasmic reticulum] + L-carnitine [cytosol] ⇌ docosahexaenoylcarnitine [cytosol] + L-carnitine [endoplasmic reticulum]. MAR02869, encoded by SLC22A5.
- (4Z,7Z,10Z,13Z,16Z,19Z)-docosahexaenoyl-CoA + L-carnitine ⇌ CoA + docosahexaenoylcarnitine in the endoplasmic reticulum. MAR02870 (EC 2.3.1.7), encoded by CRAT.
- (11Z,14Z,17Z)-eicosatrienoylcarnitine [cytosol] + L-carnitine [endoplasmic reticulum] ⇌ (11Z,14Z,17Z)-eicosatrienoylcarnitine [endoplasmic reticulum] + L-carnitine [cytosol]. MAR02871, encoded by SLC22A5.
- (11Z,14Z,17Z)-eicosatrienoyl-CoA + L-carnitine ⇌ (11Z,14Z,17Z)-eicosatrienoylcarnitine + CoA in the endoplasmic reticulum. MAR02872 (EC 2.3.1.7), encoded by CRAT.
- 13,16,19-docosatrienoylcarnitine [cytosol] + L-carnitine [endoplasmic reticulum] ⇌ 13,16,19-docosatrienoylcarnitine [endoplasmic reticulum] + L-carnitine [cytosol]. MAR02873, encoded by SLC22A5.
- 13,16,19-docosatrienoyl-CoA + L-carnitine ⇌ 13,16,19-docosatrienoylcarnitine + CoA in the endoplasmic reticulum. MAR02874 (EC 2.3.1.7), encoded by CRAT.
- 10,13,16,19-docosatetraenoylcarnitine [cytosol] + L-carnitine [endoplasmic reticulum] ⇌ 10,13,16,19-docosatetraenoylcarnitine [endoplasmic reticulum] + L-carnitine [cytosol]. MAR02875, encoded by SLC22A5.
- 10,13,16,19-docosatetraenoyl-CoA + L-carnitine ⇌ 10,13,16,19-docosatetraenoylcarnitine + CoA in the endoplasmic reticulum. MAR02876 (EC 2.3.1.7), encoded by CRAT.
- 12,15,18,21-tetracosatetraenoylcarnitine [cytosol] + L-carnitine [endoplasmic reticulum] ⇌ 12,15,18,21-tetracosatetraenoylcarnitine [endoplasmic reticulum] + L-carnitine [cytosol]. MAR02878, encoded by SLC22A5.
- 12,15,18,21-tetracosatetraenoyl-CoA + L-carnitine ⇌ 12,15,18,21-tetracosatetraenoylcarnitine + CoA in the endoplasmic reticulum. MAR02879 (EC 2.3.1.7), encoded by CRAT.
- L-carnitine [cytosol] + linoleic-carnitine [endoplasmic reticulum] ⇌ L-carnitine [endoplasmic reticulum] + linoleic-carnitine [cytosol]. MAR02880, encoded by SLC22A5. MetaNetX MNXR105419.
- CoA + linoleic-carnitine ⇌ L-carnitine + linoleoyl-CoA in the endoplasmic reticulum. MAR02882 (EC 2.3.1.7), encoded by CRAT. KEGG R01923; MetaNetX MNXR101105, MNXR107232.
- gamma-linolenoylcarnitine [endoplasmic reticulum] + L-carnitine [cytosol] ⇌ gamma-linolenoylcarnitine [cytosol] + L-carnitine [endoplasmic reticulum]. MAR02884, encoded by SLC22A5.
- CoA + gamma-linolenoylcarnitine ⇌ gamma-linolenoyl-CoA + L-carnitine in the endoplasmic reticulum. MAR02886 (EC 2.3.1.7), encoded by CRAT.
- eicosatrienoylcarnitine [endoplasmic reticulum] + L-carnitine [cytosol] ⇌ eicosatrienoylcarnitine [cytosol] + L-carnitine [endoplasmic reticulum]. MAR02888, encoded by SLC22A5.
- CoA + eicosatrienoylcarnitine ⇌ dihomo-gamma-linolenoyl-CoA + L-carnitine in the endoplasmic reticulum. MAR02890 (EC 2.3.1.7), encoded by CRAT.
- arachidonyl-carnitine [endoplasmic reticulum] + L-carnitine [cytosol] ⇌ arachidonyl-carnitine [cytosol] + L-carnitine [endoplasmic reticulum]. MAR02892, encoded by SLC22A5. MetaNetX MNXR105421.
- arachidonyl-carnitine + CoA ⇌ arachidonyl-CoA + L-carnitine in the endoplasmic reticulum. MAR02894 (EC 2.3.1.7), encoded by CRAT. KEGG R01923; MetaNetX MNXR107232, MNXR96400.
- L-carnitine [cytosol] + ocosatetraenoylcarnitine [endoplasmic reticulum] ⇌ L-carnitine [endoplasmic reticulum] + ocosatetraenoylcarnitine [cytosol]. MAR02896, encoded by SLC22A5.
- (7Z,10Z,13Z,16Z)-docosatetraenoyl-CoA + L-carnitine ⇌ CoA + ocosatetraenoylcarnitine in the endoplasmic reticulum. MAR02897 (EC 2.3.1.7), encoded by CRAT.
- (4Z,7Z,10Z,13Z,16Z)-docosapentaenoylcarnitine [cytosol] + L-carnitine [endoplasmic reticulum] ⇌ (4Z,7Z,10Z,13Z,16Z)-docosapentaenoylcarnitine [endoplasmic reticulum] + L-carnitine [cytosol]. MAR02898, encoded by SLC22A5.
- (4Z,7Z,10Z,13Z,16Z)-docosapentaenoyl-CoA + L-carnitine ⇌ (4Z,7Z,10Z,13Z,16Z)-docosapentaenoylcarnitine + CoA in the endoplasmic reticulum. MAR02899 (EC 2.3.1.7), encoded by CRAT.
- eicosadienoylcarnitine [endoplasmic reticulum] + L-carnitine [cytosol] ⇌ eicosadienoylcarnitine [cytosol] + L-carnitine [endoplasmic reticulum]. MAR02900, encoded by SLC22A5.
- (11Z,14Z)-eicosadienoyl-CoA + L-carnitine ⇌ CoA + eicosadienoylcarnitine in the endoplasmic reticulum. MAR02901 (EC 2.3.1.7), encoded by CRAT.
- (13Z,16Z)-docosadienoylcarnitine [cytosol] + L-carnitine [endoplasmic reticulum] ⇌ (13Z,16Z)-docosadienoylcarnitine [endoplasmic reticulum] + L-carnitine [cytosol]. MAR02902, encoded by SLC22A5.
- (13Z,16Z)-docosadienoyl-CoA + L-carnitine ⇌ (13Z,16Z)-docosadienoylcarnitine + CoA + H+ in the endoplasmic reticulum. MAR02903 (EC 2.3.1.7), encoded by CRAT.
- 10,13,16-docosatrienoylcarnitine [cytosol] + L-carnitine [endoplasmic reticulum] ⇌ 10,13,16-docosatrienoylcarnitine [endoplasmic reticulum] + L-carnitine [cytosol]. MAR02904, encoded by SLC22A5.
- 10,13,16-docosatrienoyl-CoA + L-carnitine ⇌ 10,13,16-docosatrienoylcarnitine + CoA in the endoplasmic reticulum. MAR02905 (EC 2.3.1.7), encoded by CRAT.
- CoA + tricosanoylcarnitine ⇌ L-carnitine + tricosanoyl-CoA in the cytosol. MAR02906 (EC 2.3.1.21), encoded by CPT1A or CPT1C or CPT1B.
- L-carnitine [cytosol] + tricosanoylcarnitine [endoplasmic reticulum] ⇌ L-carnitine [endoplasmic reticulum] + tricosanoylcarnitine [cytosol]. MAR02907, encoded by SLC22A5.
- CoA + tricosanoylcarnitine ⇌ L-carnitine + tricosanoyl-CoA in the endoplasmic reticulum. MAR02908 (EC 2.3.1.7), encoded by CRAT.
- L-carnitine [cytosol] + tetracosanoylcarnitine [endoplasmic reticulum] ⇌ L-carnitine [endoplasmic reticulum] + tetracosanoylcarnitine [cytosol]. MAR02910, encoded by SLC22A5.
- CoA + tetracosanoylcarnitine ⇌ L-carnitine + tetracosanoyl-CoA in the endoplasmic reticulum. MAR02911 (EC 2.3.1.7), encoded by CRAT.
- (15Z)-tetracosenoylcarnitine [cytosol] + L-carnitine [endoplasmic reticulum] ⇌ (15Z)-tetracosenoylcarnitine [endoplasmic reticulum] + L-carnitine [cytosol]. MAR02913, encoded by SLC22A5.
- (15Z)-tetracosenoyl-CoA + L-carnitine ⇌ (15Z)-tetracosenoylcarnitine + CoA in the endoplasmic reticulum. MAR02914 (EC 2.3.1.7), encoded by CRAT.
- CoA + tetracosanoylcarnitine ⇌ L-carnitine + tetracosanoyl-CoA in the cytosol. MAR02909 (EC 2.3.1.21), encoded by CPT1A or CPT1C or CPT1B.
- (15Z)-tetracosenoyl-CoA + L-carnitine ⇌ (15Z)-tetracosenoylcarnitine + CoA in the cytosol. MAR02912 (EC 2.3.1.21), encoded by CPT1A or CPT1C or CPT1B.
- CoA + hexacosanoylcarnitine ⇌ hexacosanoyl-CoA + L-carnitine in the cytosol. MAR02915 (EC 2.3.1.21), encoded by CPT1A or CPT1C or CPT1B.
- hexacosanoylcarnitine [endoplasmic reticulum] + L-carnitine [cytosol] ⇌ hexacosanoylcarnitine [cytosol] + L-carnitine [endoplasmic reticulum]. MAR02916, encoded by SLC22A5.
- CoA + hexacosanoylcarnitine ⇌ hexacosanoyl-CoA + L-carnitine in the endoplasmic reticulum. MAR02917 (EC 2.3.1.7), encoded by CRAT.
- hexacosenoylcarnitine [endoplasmic reticulum] + L-carnitine [cytosol] ⇌ hexacosenoylcarnitine [cytosol] + L-carnitine [endoplasmic reticulum]. MAR02919, encoded by SLC22A5.
- CoA + hexacosenoylcarnitine ⇌ hexacosenoyl-CoA + L-carnitine in the cytosol. MAR02918 (EC 2.3.1.21), encoded by CPT1A or CPT1C or CPT1B.
- (9Z,12Z,15Z,18Z,21Z)-tetracosapentaenoyl-CoA + L-carnitine ⇌ (9Z,12Z,15Z,18Z,21Z)-tetracosapentaenoylcarnitine + CoA in the cytosol. MAR02921 (EC 2.3.1.21), encoded by CPT1A or CPT1C or CPT1B.
- (9Z,12Z,15Z,18Z,21Z)-tetracosapentaenoylcarnitine [cytosol] + L-carnitine [endoplasmic reticulum] ⇌ (9Z,12Z,15Z,18Z,21Z)-tetracosapentaenoylcarnitine [endoplasmic reticulum] + L-carnitine [cytosol]. MAR02922, encoded by SLC22A5.
- (9Z,12Z,15Z,18Z,21Z)-tetracosapentaenoyl-CoA + L-carnitine ⇌ (9Z,12Z,15Z,18Z,21Z)-tetracosapentaenoylcarnitine + CoA in the endoplasmic reticulum. MAR02923 (EC 2.3.1.7), encoded by CRAT.
- (9Z,12Z,15Z,18Z)-tetracosatetraenoyl-CoA + L-carnitine ⇌ (9Z,12Z,15Z,18Z)-tetracosatetraenoylcarnitine + CoA in the cytosol. MAR02924 (EC 2.3.1.21), encoded by CPT1A or CPT1C or CPT1B.
- (9Z,12Z,15Z,18Z)-tetracosatetraenoylcarnitine [cytosol] + L-carnitine [endoplasmic reticulum] ⇌ (9Z,12Z,15Z,18Z)-tetracosatetraenoylcarnitine [endoplasmic reticulum] + L-carnitine [cytosol]. MAR02925, encoded by SLC22A5.
- (9Z,12Z,15Z,18Z)-tetracosatetraenoyl-CoA + L-carnitine ⇌ (9Z,12Z,15Z,18Z)-tetracosatetraenoylcarnitine + CoA in the endoplasmic reticulum. MAR02926 (EC 2.3.1.7), encoded by CRAT.
- (6Z,9Z,12Z,15Z,18Z)-tetracosapentaenoyl-CoA + L-carnitine ⇌ (6Z,9Z,12Z,15Z,18Z)-tetracosapentaenoylcarnitine + CoA in the cytosol. MAR02927 (EC 2.3.1.21), encoded by CPT1A or CPT1C or CPT1B.
- (6Z,9Z,12Z,15Z,18Z)-tetracosapentaenoylcarnitine [cytosol] + L-carnitine [endoplasmic reticulum] ⇌ (6Z,9Z,12Z,15Z,18Z)-tetracosapentaenoylcarnitine [endoplasmic reticulum] + L-carnitine [cytosol]. MAR02928, encoded by SLC22A5.
- (6Z,9Z,12Z,15Z,18Z)-tetracosapentaenoyl-CoA + L-carnitine ⇌ (6Z,9Z,12Z,15Z,18Z)-tetracosapentaenoylcarnitine + CoA in the endoplasmic reticulum. MAR02929 (EC 2.3.1.7), encoded by CRAT.
- (6Z,9Z,12Z,15Z,18Z,21Z)-tetracosahexaenoyl-CoA + L-carnitine ⇌ (6Z,9Z,12Z,15Z,18Z,21Z)-tetracosahexaenoylcarnitine + CoA in the cytosol. MAR02930 (EC 2.3.1.21), encoded by CPT1A or CPT1C or CPT1B.
- (6Z,9Z,12Z,15Z,18Z,21Z)-tetracosahexaenoylcarnitine [cytosol] + L-carnitine [endoplasmic reticulum] ⇌ (6Z,9Z,12Z,15Z,18Z,21Z)-tetracosahexaenoylcarnitine [endoplasmic reticulum] + L-carnitine [cytosol]. MAR02931, encoded by SLC22A5.
- (6Z,9Z,12Z,15Z,18Z,21Z)-tetracosahexaenoyl-CoA + L-carnitine ⇌ (6Z,9Z,12Z,15Z,18Z,21Z)-tetracosahexaenoylcarnitine + CoA in the endoplasmic reticulum. MAR02932 (EC 2.3.1.7), encoded by CRAT.
- CoA + hexacosenoylcarnitine ⇌ hexacosenoyl-CoA + L-carnitine in the endoplasmic reticulum. MAR02920 (EC 2.3.1.7), encoded by CRAT.

Subsystem: Carnitine shuttle (endoplasmic reticular)